PEP-dependent transporter in an organism or community that the file does not name
Subsystem of SRR9220115.asm1 (Gibbons-Lab/2021_microbiome_course_data), a genome-scale metabolic model of an organism or community that the file does not name. It holds 5 reactions and 15 genes.
The model file names no subsystems; reactions are grouped by the subsystem or pathway that their identifiers have in BiGG, VMH, KEGG or MetaCyc, so a group may be only a fragment of its pathway.

- Cellobiose [extracellular space] + 2 H+ [cytosol] + Phosphoenolpyruvate [cytosol] → Cellobiose 6 phosphate C12H21O14P [cytosol] + Pyruvate [cytosol]. CELLBpts_2, encoded by k141_70_27 or (k141_70_27 and k141_70_28) or (k141_63_45 and k141_63_47 and k141_70_27) or (k141_63_46 and k141_63_47 and k141_70_26).
- Diacetylchitobiose [extracellular space] + Phosphoenolpyruvate [cytosol] → Diacetylchitobiose-6-phosphate [cytosol] + Pyruvate [cytosol]. DACHpts, encoded by k141_63_45 and k141_63_46 and k141_70_28.
- Alpha D-glucose [extracellular space] + Phosphoenolpyruvate [cytosol] → Alpha-D-glucose 6 phosphate [cytosol] + Pyruvate [cytosol]. GLCADpts, encoded by k141_229_43 or k141_245_40 or (k141_245_40 and k141_272_15) or (k141_261_59 and k141_272_15).
- Phosphoenolpyruvate [cytosol] + D-Sorbitol [extracellular space] → Pyruvate [cytosol] + D-Sorbitol 6-phosphate [cytosol]. D-sorbitol transport via PEP:Pyr PTS, encoded by k141_272_14 or (k141_34_42 and k141_34_43) or (k141_34_41 and k141_34_42 and k141_34_43).
- Phosphoenolpyruvate [cytosol] + Tagatose [extracellular space] → Pyruvate [cytosol] + D-Tagatose 6-phosphate [cytosol]. TGTpts, encoded by k141_218_23.

Genes: k141_70_27, k141_70_28, k141_63_45, k141_63_47, k141_63_46, k141_70_26, k141_229_43, k141_245_40, k141_272_15, k141_261_59, k141_272_14, k141_34_42, k141_34_43, k141_34_41, k141_218_23